One subsystem of AGORA2 Escherichia coli KTE147, a genome-scale metabolic model of Escherichia coli KTE147, version 2.01: 185 reactions and 4 genes.

1. 1-hydroxy S-ibuprofen beta-glucuronidase
   1-hydroxy S-ibuprofen-glucuronide + H2O -> 1-hydroxy S-ibuprofen + D-glucuronate + H+  (cytosol)
   Genes: 1182726.3.436_56.peg

2. 1-OH-midazolam-glucuronide beta-glucuronidase
   1-OH-midazolam-glucuronide + H2O -> 1-OH-midazolam + D-glucuronate  (cytosol)
   Genes: 1182726.3.436_56.peg

3. 2-hydroxy-atorvastatin-acyl-glucuronide beta-glucuronidase
   2-hydroxy-atorvastatin-acyl-glucuronide + H2O -> 2-hydroxy-atorvastatin-acid / ortho-hydroxy-atorvastatin acid + D-glucuronate + H+  (cytosol)
   Genes: 1182726.3.436_56.peg

4. 2-hydroxy-atorvastatin-lactone-glucuronide beta-glucuronidase
   2-hydroxy-atorvastatin-lactone-glucuronide + H2O -> 2-hydroxy-atorvastatin-lactone / ortho-hydroxy-atorvastatin lactone + D-glucuronate  (cytosol)
   Genes: 1182726.3.436_56.peg

5. 2-hydroxy-S-ibuprofen beta-glucuronidase
   2-hydroxy S-ibuprofen-glucuronide + H2O -> 2-hydroxy-S-ibuprofen + D-glucuronate + H+  (cytosol)
   Genes: 1182726.3.436_56.peg

6. 2-Hydroxy Carbamazepine Glucuronide beta-glucuronidase
   2-Hydroxy Carbamazepine Glucuronide + H2O -> 2-Hydroxycarbamazepine + D-glucuronate  (cytosol)
   Genes: 1182726.3.436_56.peg

7. 2-Hydroxymetronidazole Glucuronide beta-glucuronidase
   2-Hydroxymetronidazole Glucuronide + H2O -> 2-Hydroxymetronidazole + D-glucuronate  (cytosol)
   Genes: 1182726.3.436_56.peg

8. 3-hydroxy S-ibuprofen beta-glucuronidase
   3-hydroxy S-ibuprofen-glucuronide + H2O -> 3-hydroxy S-ibuprofen + D-glucuronate + H+  (cytosol)
   Genes: 1182726.3.436_56.peg

9. 3-Hydroxy Carbamazepine Glucuronide beta-glucuronidase
   3-Hydroxy Carbamazepine Glucuronide + H2O -> 3-Hydroxycarbamazepine + D-glucuronate  (cytosol)
   Genes: 1182726.3.436_56.peg

10. 3-Hydroxydesloratadine Glucuronide beta-glucuronidase
   3-Hydroxydesloratadine Glucuronide + H2O -> 3-Hydroxydesloratadine + D-glucuronate  (cytosol)
   Genes: 1182726.3.436_56.peg

11. 3-Hydroxy N-Desethylamiodarone Glucuronide (3-Hydroxy_MDEA_Glc) (M15) beta-glucuronidase
   3-Hydroxy N-Desethylamiodarone Glucuronide (3-Hydroxy_MDEA_Glc) (M15) + H2O -> 3-Hydroxy N-Desethylamiodarone (3-Hydroxy_MDEA) (M8) + D-glucuronate  (cytosol)
   Genes: 1182726.3.436_56.peg

12. 3-Hydroxymorphinan O-Glucuronide beta-glucuronidase
   3-Hydroxymorphinan O-Glucuronide + H2O -> 3-Hydroxymorphinan + D-glucuronate  (cytosol)
   Genes: 1182726.3.436_56.peg

13. 4-Dehydroxytempol 1-O-Glucuronide beta-glucuronidase
   4-Dehydroxytempol 1-O-Glucuronide + H2O -> 4-Dehydroxytempol + D-glucuronate + H+  (cytosol)
   Genes: 1182726.3.436_56.peg

14. 4-OH-midazolam-glucuronide beta-glucuronidase
   4-OH-midazolam-glucuronide + H2O -> 4-OH-midazolam + D-glucuronate  (cytosol)
   Genes: 1182726.3.436_56.peg

15. 4-Hydroxydiclofenac Glucuronide beta-glucuronidase
   4-Hydroxydiclofenac Glucuronide + H2O -> 4-Hydroxydiclofenac + D-glucuronate + H+  (cytosol)
   Genes: 1182726.3.436_56.peg

16. 4-Hydroxybenzyl Ketoprofen Glucuronide beta-glucuronidase
   4-Hydroxybenzyl Ketoprofen Glucuronide + H2O -> 4-Hydroxybenzyl Ketoprofen + D-glucuronate + H+  (cytosol)
   Genes: 1182726.3.436_56.peg

17. 4-Hydroxy Levamisole Glucuronide beta-glucuronidase
   4-Hydroxy Levamisole Glucuronide + H2O -> 4-Hydroxy Levamisole (M1) + D-glucuronate  (cytosol)
   Genes: 1182726.3.436_56.peg

18. 4-Hydroxymethamphetamine Glucuronide beta-glucuronidase
   4-Hydroxymethamphetamine Glucuronide + H2O -> 4-Hydroxymethamphetamine + D-glucuronate + H+  (cytosol)
   Genes: 1182726.3.436_56.peg

19. 4-Hydroxypropranolol Glucuronide beta-glucuronidase
   4-Hydroxypropranolol Glucuronide + H2O -> 4-Hydroxypropanolol + D-glucuronate  (cytosol)
   Genes: 1182726.3.436_56.peg

20. 4-Hydroxy Triazolam Glucuronide beta-glucuronidase
   4-Hydroxy Triazolam Glucuronide + H2O -> 4-Hydroxytriazolam + D-glucuronate  (cytosol)
   Genes: 1182726.3.436_56.peg

21. 4-Hydroxyvoriconazole Glucuronide beta-glucuronidase
   4-Hydroxyvoriconazole Glucuronide + H2O -> 4-Hydroxyvoriconazole + D-glucuronate + H+  (cytosol)
   Genes: 1182726.3.436_56.peg

22. Dihydrouracil Dehydrogenase (NADP) (5,6-dihydro-fluorouracil)
   5,6-Dihydro-5-fluorouracil + NADP+ <-> 5-Fluorouracil + H+ + NADPH  (cytosol)
   Genes: 1182726.3.960_36.peg

23. 5-hydroxy-fluvastatin-glucuronide beta-glucuronidase
   5-hydroxy-fluvastatin-glucuronide + H2O -> 5-hydroxy-fluvastatin + D-glucuronate  (cytosol)
   Genes: 1182726.3.436_56.peg

24. 5-Hydroxy-Sulfapyridine-O-Glucuronide beta-glucuronidase
   5-Hydroxy-Sulfapyridine-O-Glucuronide + H2O -> 5-Hydroxy-Sulfapyridine + D-glucuronate + H+  (cytosol)
   Genes: 1182726.3.436_56.peg

25. 6-beta-OH-gliclazide-glucuronide beta-glucuronidase
   6-beta-OH-gliclazide-glucuronide + H2O -> 6-beta-OH-gliclazide + D-glucuronate  (cytosol)
   Genes: 1182726.3.436_56.peg

26. 6-hydroxy-fluvastatin-glucuronide beta-glucuronidase
   6-hydroxy-fluvastatin-glucuronide + H2O -> 6-hydroxy-fluvastatin + D-glucuronate  (cytosol)
   Genes: 1182726.3.436_56.peg

27. 7-beta-OH-gliclazide beta-glucuronidase
   7-beta-OH-gliclazide-glucuronide + H2O -> 7-beta-OH-gliclazide + D-glucuronate  (cytosol)
   Genes: 1182726.3.436_56.peg

28. 7-hydroxy-Efavirenz Glucuronide beta-glucuronidase
   7-hydroxy-Efavirenz Glucuronide + H2O -> 7-hydroxy-Efavirenz + D-glucuronate + H+  (cytosol)
   Genes: 1182726.3.436_56.peg

29. 8 14-Dihydroxyefavirenz Glucuronide beta-glucuronidase
   8,14-Dihydroxyefavirenz Glucuronide + H2O -> 8,14-Dihydroxyefavirenz + D-glucuronate + H+  (cytosol)
   Genes: 1182726.3.436_56.peg

30. 8-hydroxy-Efavirenz Glucuronide beta-glucuronidase
   8-hydroxy-Efavirenz Glucuronide + H2O -> 8-hydroxy-Efavirenz + D-glucuronate + H+  (cytosol)
   Genes: 1182726.3.436_56.peg

31. 5-aminosalicylic acid acetylation
   5-Aminosalicylic Acid (Mesalamine) + Acetyl-CoA -> N-Acetyl-5-Aminosalicylic Acid + CoA  (cytosol)
   Genes: 1182726.3.292_48.peg

32. Acetaminophen glucuronide beta-glucuronidase
   Acetaminophen glucuronide + H2O -> acetaminophen/ paracetamol + D-glucuronate  (cytosol)
   Genes: 1182726.3.436_56.peg

33. Acetaminophen Glucuronide beta-glucuronidase
   Acetaminophen Glucuronide + H2O -> acetaminophen/ paracetamol + D-glucuronate  (cytosol)
   Genes: 1182726.3.436_56.peg

34. Acetyl 4-Aminobenzoylglycine Glucuronide beta-glucuronidase
   Acetyl 4-Aminobenzoylglycine Glucuronide + H2O -> Acetyl 4-Aminobenzoylglycine + D-glucuronate  (cytosol)
   Genes: 1182726.3.436_56.peg

35. Glycerone Phosphate Phosphohydrolase (Fostamatinib), periplasmatic
   O2 [periplasm] + R788 (Fostamatinib) [periplasm] -> CO2 [periplasm] + H+ [cytosol] + phosphate [cytosol] + R406 [periplasm]

36. 4-Hydroxyalprazolam Glucuronide beta-glucuronidase
   4-Hydroxyalprazolam Glucuronide + H2O -> 4-Hydroxyalprazolam + D-glucuronate  (cytosol)
   Genes: 1182726.3.436_56.peg

37. Alpha-Hydroxyalprazolam Glucuronide beta-glucuronidase
   Alpha-Hydroxyalprazolam Glucuronide + H2O -> Alpha-Hydroxyalprazolam + D-glucuronate  (cytosol)
   Genes: 1182726.3.436_56.peg

38. Desmethylalfentanil Glucuronide (AM14 Glucuronide) beta-glucuronidase
   Desmethylalfentanil Glucuronide (AM14 Glucuronide) + H2O -> Desmethylalfentanil (AM14) + D-glucuronate + H+  (cytosol)
   Genes: 1182726.3.436_56.peg

39. AM1c-glucuronide (cyclosporine) beta-glucuronidase
   AM1c-glucuronide (cyclosporine) + H2O -> AM1c (cyclosporine) + D-glucuronate  (cytosol)
   Genes: 1182726.3.436_56.peg

40. N-(4-Hydroxyphenyl)Propanamide Glucuronide (AM5 Glucuronide) beta-glucuronidase
   N-(4-Hydroxyphenyl)Propanamide Glucuronide (AM5 Glucuronide) + H2O -> N-(4-Hydroxyphenyl)Propanamide (AM5) + D-glucuronate + H+  (cytosol)
   Genes: 1182726.3.436_56.peg

41. Desmethylnoralfentanil Glucuronide (AM6 Glucuronide) beta-glucuronidase
   Desmethylnoralfentanil Glucuronide (AM6 Glucuronide) + H2O -> Desmethylnoralfentanil (AM6) + D-glucuronate + H+  (cytosol)
   Genes: 1182726.3.436_56.peg

42. Carboxylamiodarone Glucuronide (M19) beta-glucuronidase
   Carboxylamiodarone Glucuronide (M19) + H2O -> Carboxylamiodarone (M12) + D-glucuronate + H+  (cytosol)
   Genes: 1182726.3.436_56.peg

43. Amiodarone Glucuronide (M16) beta-glucuronidase
   Amiodarone Glucuronide (M16) + H2O -> Amiodarone + D-glucuronate + H+  (cytosol)
   Genes: 1182726.3.436_56.peg

44. Amantadine M6 Glucuronide beta-glucuronidase
   Amantadine M6 Glucuronide + H2O -> Oxidation Product Of M3 M6 + D-glucuronate  (cytosol)
   Genes: 1182726.3.436_56.peg

45. 4-Aminobenzoylglycine Glucuronide beta-glucuronidase
   4-Aminobenzoylglycine Glucuronide + H2O -> 4-Aminobenzoylglycine + D-glucuronate  (cytosol)
   Genes: 1182726.3.436_56.peg

46. atorvastatin-acyl-glucuronide / G2 beta-glucuronidase
   atorvastatin-acyl-glucuronide / G2 -> atorvastatin-lactone + D-glucuronate  (cytosol)
   Genes: 1182726.3.436_56.peg

47. atorvastatin-ether-glucuronide -G1 beta-glucuronidase
   atorvastatin-ether-glucuronide -G1 + 2 H2O -> atorvastatin-acid + 2 D-glucuronate  (cytosol)
   Genes: 1182726.3.436_56.peg

48. atorvastatin-lactone-ether-glucuronide / G3 beta-glucuronidase
   atorvastatin-lactone-ether-glucuronide / G3 + H2O -> atorvastatin-lactone + D-glucuronate  (cytosol)
   Genes: 1182726.3.436_56.peg

49. Bis-(P-Hydroxy-Phenyl)-Pyridyl-2-Methane Glucuronide beta-glucuronidase
   Bis-(P-Hydroxy-Phenyl)-Pyridyl-2-Methane Glucuronide + H2O -> (Bis-(P-Hydroxyphenyl)-Pyridyl-2-Methane + D-glucuronate + H+  (cytosol)
   Genes: 1182726.3.436_56.peg

50. BILR M10 beta-glucuronidase
   BILR M10 + H2O -> BILR 355 + D-glucuronate + H+  (cytosol)
   Genes: 1182726.3.436_56.peg

51. BILR M12 beta-glucuronidase
   BILR M12 + H2O -> BILR M7 + D-glucuronate + H+  (cytosol)
   Genes: 1182726.3.436_56.peg

52. BILR M15 beta-glucuronidase
   BILR M15 + H2O -> BILR M14 + D-glucuronate + H+  (cytosol)
   Genes: 1182726.3.436_56.peg

53. BILR M16 beta-glucuronidase
   BILR M16 + H2O -> BILR 355 + D-glucuronate + H+  (cytosol)
   Genes: 1182726.3.436_56.peg

54. Bosentan Glucuronide beta-glucuronidase
   Bosentan Glucuronide + H2O -> Bosentan + D-glucuronate + H+  (cytosol)
   Genes: 1182726.3.436_56.peg

55. Benzoic Acid Glucuronide beta-glucuronidase
   Benzoic Acid Glucuronide + H2O -> benzoate + D-glucuronate + H+  (cytosol)
   Genes: 1182726.3.436_56.peg

56. Chloramphenicol Microbiota nitroreduction, periplasmatic
   Chloramphenicol [periplasm] + H+ [cytosol] + NADPH [cytosol] <-> H2O [cytosol] + NADP+ [cytosol] + Nitrosochloramphenicol [periplasm]

57. S-carboxy ibuprofen beta-glucuronidase
   S-carboxy ibuprofen glucuronide + H2O -> S-carboxy ibuprofen + D-glucuronate + H+  (cytosol)
   Genes: 1182726.3.436_56.peg

58. Carbamazepine Glucuronide beta-glucuronidase
   Carbamazepine Glucuronide + H2O -> Carbamazepine + D-glucuronate  (cytosol)
   Genes: 1182726.3.436_56.peg

59. Cytochrome Cbb3 oxidase (Ubiquinol), periplasmatic
   4 H+ [cytosol] + 0.5 O2 [cytosol] + Ubiquinol-8 [cytosol] -> H2O [cytosol] + 4 H+ [periplasm] + Ubiquinone-8 [cytosol]

60. CD6168 Glucuronide beta-glucuronidase
   CD6168 Glucuronide + H2O -> CD6168 + D-glucuronate + 2 H+  (cytosol)
   Genes: 1182726.3.436_56.peg

61. Chloramphenicol 3-Glucuronide beta-glucuronidase
   Chloramphenicol 3-Glucuronide + H2O -> Chloramphenicol + D-glucuronate  (cytosol)
   Genes: 1182726.3.436_56.peg

62. Carboxycelecoxib Glucuronide beta-glucuronidase
   Carboxycelecoxib Glucuronide + H2O -> Carboxycelecoxib + D-glucuronate + H+  (cytosol)
   Genes: 1182726.3.436_56.peg

63. Celecoxib Glucuronide beta-glucuronidase
   Celecoxib Glucuronide + H2O -> Celecoxib + D-glucuronate  (cytosol)
   Genes: 1182726.3.436_56.peg

64. Clopidogrel Acyl-Beta-D-Glucuronide beta-glucuronidase
   Clopidogrel Acyl-Beta-D-Glucuronide + H2O -> Clopidogrel Carboxylic Acid + D-glucuronate  (cytosol)
   Genes: 1182726.3.436_56.peg

65. cerivastatin-M1-glucuronide beta-glucuronidase
   cerivastatin-M1-glucuronide + H2O -> cerivastatin-M1 + D-glucuronate  (cytosol)
   Genes: 1182726.3.436_56.peg

66. cerivastatin-M23-glucuronide beta-glucuronidase
   cerivastatin-M23-glucuronide + H2O -> cerivastatin-M23 + D-glucuronate  (cytosol)
   Genes: 1182726.3.436_56.peg

67. Clonazepam Microbiota nitroreduction, periplasmatic
   Clonazepam [periplasm] + 3 H+ [cytosol] + 3 NADPH [cytosol] <-> 7-Aminoclonazepam [periplasm] + 2 H2O [cytosol] + 3 NADP+ [cytosol]

68. Deaminated Amiodarone Glucuronide (M14) beta-glucuronidase
   Deaminated Amiodarone Glucuronide (M14) + H2O -> Deaminated Amiodarone (M5) + D-glucuronate  (cytosol)
   Genes: 1182726.3.436_56.peg

69. Diclofenac Acyl Glucuronide beta-glucuronidase
   Diclofenac Acyl Glucuronide + H2O -> Diclofenac + D-glucuronate + H+  (cytosol)
   Genes: 1182726.3.436_56.peg

70. Di-N-Desethylamiodarone Glucuronide Conjugate (DDEA_Glc) beta-glucuronidase
   Di-N-Desethylamiodarone Glucuronide Conjugate (DDEA_Glc) + H2O -> Di-N-Desethylamiodarone (DDEA) + D-glucuronate  (cytosol)
   Genes: 1182726.3.436_56.peg

71. Desmethylastemozole Glucuronide beta-glucuronidase
   Desmethylastemozole Glucuronide + H2O -> Desmethylastemizole + D-glucuronate  (cytosol)
   Genes: 1182726.3.436_56.peg

72. Digoxin 16-Glucuronide beta-glucuronidase
   Digoxin 16-Glucuronide + H2O -> Digoxin + D-glucuronate + H+  (cytosol)
   Genes: 1182726.3.436_56.peg

73. Deleobuvir Glucuronide beta-glucuronidase
   Deleobuvir Glucuronide + H2O -> Deleobuvir + D-glucuronate + 2 H+  (cytosol)
   Genes: 1182726.3.436_56.peg

74. Donepezil Metabolite M11 beta-glucuronidase
   Donepezil Metabolite M11 + H2O -> 6-O-Desmethyldonepezil + D-glucuronate  (cytosol)
   Genes: 1182726.3.436_56.peg

75. Donepezil Metabolite M12 beta-glucuronidase
   Donepezil Metabolite M12 + H2O -> 5-O-Desmethyl Donepezil + D-glucuronate  (cytosol)
   Genes: 1182726.3.436_56.peg

76. Donepezil Metabolite M13 beta-glucuronidase
   Donepezil Metabolite M13 + H2O -> Donepezil Metabolite M9 + D-glucuronate  (cytosol)
   Genes: 1182726.3.436_56.peg

77. Donepezil Metabolite M14 beta-glucuronidase
   Donepezil Metabolite M14 + H2O -> Donepezil Metabolite M9 + D-glucuronate  (cytosol)
   Genes: 1182726.3.436_56.peg

78. Etravarine Dihydroxylated Glucuronide beta-glucuronidase
   Etravarine Dihydroxylated Glucuronide + H2O -> Etravarine Dihydroxylated (M4, M5, M6) + D-glucuronate + H+  (cytosol)
   Genes: 1182726.3.436_56.peg

79. Dihydroxyvoriconazole Glucuronide beta-glucuronidase
   Dihydroxyvoriconazole Glucuronide + H2O -> Dihydroxyvoriconazole + D-glucuronate + H+  (cytosol)
   Genes: 1182726.3.436_56.peg

80. Dextrorphan O-Glucuronide beta-glucuronidase
   Dextrorphan O-Glucuronide + H2O -> Dextrorphan + D-glucuronate + H+  (cytosol)
   Genes: 1182726.3.436_56.peg

81. Efavirenz Glucuronide beta-glucuronidase
   Efavirenz Glucuronide + H2O -> Efavirenz + D-glucuronate + H+  (cytosol)
   Genes: 1182726.3.436_56.peg

82. Eltrombopag Glucuronide (M2) beta-glucuronidase
   Eltrombopag Glucuronide (M2) + H2O -> Eltrombopag + D-glucuronate + H+  (cytosol)
   Genes: 1182726.3.436_56.peg

83. Eltrombopag M4 (Glucuronide Conjugate) beta-glucuronidase
   Eltrombopag M4 (Glucuronide Conjugate) + H2O -> D-glucuronate + H+ + Sb_Y (Intermediate Of M4)  (cytosol)
   Genes: 1182726.3.436_56.peg

84. Estradiol-17-glucuronide beta-glucuronidase
   17beta-estradiol 3-glucosiduronic acid + H2O -> Estradiol c + D-glucuronate + H+  (cytosol)
   Genes: 1182726.3.436_56.peg

85. Estriol-16-glucuronide beta-glucuronidase
   16-Glucuronide-estriol + H2O -> Estriol c + D-glucuronate + H+  (cytosol)
   Genes: 1182726.3.436_56.peg

86. Estrone-3-glucuronide beta-glucuronidase
   estrone 3-glucosiduronic acid + H2O -> Estrone cytosol + D-glucuronate + H+  (cytosol)
   Genes: 1182726.3.436_56.peg

87. Ezetimibe Glucuronide beta-glucuronidase
   Ezetimibe Glucuronide + H2O -> Ezetimibe + D-glucuronate  (cytosol)
   Genes: 1182726.3.436_56.peg

88. Cytosine Deaminase (5-Fluorocytosine)
   5-Fluorocytosine + H2O + H+ -> 5-Fluorouracil + Ammonium  (cytosol)
   Genes: 1182726.3.3670.peg

89. Cytosine Deaminase (5-Fluorocytosine), periplasmatic
   5-Fluorocytosine + H2O + H+ -> 5-Fluorouracil + Ammonium  (periplasm)

90. fluvstatin-glucuronide beta-glucuronidase
   fluvstatin-glucuronide + H2O -> fluvastatin + D-glucuronate  (cytosol)
   Genes: 1182726.3.436_56.peg

91. des-isopropyl-dihydro-fluvastatin-tetranor-glucuronide beta-glucuronidase
   des-isopropyl-dihydro-fluvastatin-tetranor-glucuronide + H2O -> des-isopropyl-dihydro-fluvastatin-tetranor + D-glucuronate  (cytosol)
   Genes: 1182726.3.436_56.peg

92. Galantamine Glucuronide beta-glucuronidase
   Galantamine Glucuronide + H2O -> D-glucuronate + Galantamine  (cytosol)
   Genes: 1182726.3.436_56.peg

93. Gemfibrozil 1-O-Beta-Glucuronide beta-glucuronidase
   Gemfibrozil 1-O-Beta-Glucuronide + H2O -> D-glucuronate + Gemfibrozil + H+  (cytosol)
   Genes: 1182726.3.436_56.peg

94. M3 Glucuronide beta-glucuronidase
   M3 Glucuronide + H2O -> D-glucuronate + Gemfibrozil M3 (Benzoic Acid Metabolite) + H+  (cytosol)
   Genes: 1182726.3.436_56.peg

95. M2 Glucuronide beta-glucuronidase
   M2 Glucuronide + H2O -> D-glucuronate + Gemfibrozil M2 (Benzyl Alcohol Metabolite) + H+  (cytosol)
   Genes: 1182726.3.436_56.peg

96. M1 Glucuronide beta-glucuronidase
   M1 Glucuronide + H2O -> D-glucuronate + Gemfibrozil M1 (4-Ring Hydroxylated Metabolite) + H+  (cytosol)
   Genes: 1182726.3.436_56.peg

97. glucuronide-thiomethyl-acetaminophen conjugate beta-glucuronidase
   glucuronide-thiomethyl-acetaminophen conjugate + H2O -> D-glucuronate + thiomethyl-conjugate-acetaminophen  (cytosol)
   Genes: 1182726.3.436_56.peg

98. H+/K+ Gastric/Non-Gastric P-ATPase And ABC ATPase, periplasmatic, EC 3.6.3.10, 3.6.3.12
   ATP [cytosol] + H2O [cytosol] + potassium [periplasm] -> ADP [cytosol] + H+ [periplasm] + potassium [cytosol] + phosphate [cytosol]

99. Hesperetin 3 7-Diglucuronide beta-glucuronidase
   H2O + Hesperetin 3,7-Diglucuronide -> D-glucuronate + Hesperetin 7-O-Glucuronide (Aglycone Of Hesperidin)  (cytosol)
   Genes: 1182726.3.436_56.peg

100. Hesperetin 7-O-Glucuronide (Aglycone Of Hesperidin) beta-glucuronidase
   H2O + Hesperetin 7-O-Glucuronide (Aglycone Of Hesperidin) -> D-glucuronate + Hesperetin  (cytosol)
   Genes: 1182726.3.436_56.peg

101. Hesperetin 3 7-Diglucuronide beta-glucuronidase
   H2O + Hesperetin 3,7-Diglucuronide -> D-glucuronate + Hesperetin 3-O-Glucuronide (Aglycone Of Hesperidin)  (cytosol)
   Genes: 1182726.3.436_56.peg

102. Hesperetin 3-O-Glucuronide (Aglycone Of Hesperidin) beta-glucuronidase
   H2O + Hesperetin 3-O-Glucuronide (Aglycone Of Hesperidin) -> D-glucuronate + Hesperetin  (cytosol)
   Genes: 1182726.3.436_56.peg

103. Hesperetin 3-O-Glucuronide 7-Sulfate beta-glucuronidase
   H2O + Hesperetin 3-O-Glucuronide 7-Sulfate -> D-glucuronate + H+ + Hesperetin 7-O-Sulfate  (cytosol)
   Genes: 1182726.3.436_56.peg

104. Hesperetin 7-O-Glucuronide 3-Sulfate beta-glucuronidase
   H2O + Hesperetin 7-O-Glucuronide 3-Sulfate -> D-glucuronate + H+ + Hesperetin 3-O-Sulfate  (cytosol)
   Genes: 1182726.3.436_56.peg

105. ibuprofen acyl glucuronide beta-glucuronidase
   H2O + ibuprofen acyl glucuronide -> D-glucuronate + H+ + ibuprofen-S  (cytosol)
   Genes: 1182726.3.436_56.peg

106. Indomethacin Glucuronide beta-glucuronidase
   H2O + Indomethacin Glucuronide -> D-glucuronate + H+ + Indomethacin  (cytosol)
   Genes: 1182726.3.436_56.peg

107. Indanyl Glucuronide M1 beta-glucuronidase
   H2O + Indanyl Glucuronide M1 -> D-glucuronate + H+ + Indinavir  (cytosol)
   Genes: 1182726.3.436_56.peg

108. 5-aminosalicylic acid acetylation
   Acetyl-CoA + Isoniazid <-> N-Acetylisoniazid + CoA  (cytosol)
   Genes: 1182726.3.292_48.peg

109. Isosorbide 5-Mononitrate 2-Beta-D-Glucuronide beta-glucuronidase
   H2O + Isosorbide 5-Mononitrate 2-Beta-D-Glucuronide -> D-glucuronate + Isosorbide 5-Mononitrate  (cytosol)
   Genes: 1182726.3.436_56.peg

110. Ketoprofen Glucuronide beta-glucuronidase
   H2O + Ketoprofen Glucuronide -> D-glucuronate + H+ + Ketoprofen (2-(3-Benzoylphenyl)Propionic Acid)  (cytosol)
   Genes: 1182726.3.436_56.peg

111. Losartan-N1-glucuronide beta-glucuronidase
   H2O + Losartan-N1-glucuronide -> D-glucuronate + H+ + Losartan  (cytosol)
   Genes: 1182726.3.436_56.peg

112. Losartan-M4 (glucuronide derivative) beta-glucuronidase
   H2O + Losartan-M4 (glucuronide derivative) -> D-glucuronate + H+ + Losartan-E3174/ losartan-M6  (cytosol)
   Genes: 1182726.3.436_56.peg

113. Losartan-N2-glucuronide / Losartan-M7 beta-glucuronidase
   H2O + Losartan-N2-glucuronide / Losartan-M7 -> D-glucuronate + H+ + Losartan  (cytosol)
   Genes: 1182726.3.436_56.peg

114. Midazolam-glucuronide beta-glucuronidase
   H2O + Midazolam-Glucuronide -> D-glucuronate + H+ + Midazolam  (cytosol)
   Genes: 1182726.3.436_56.peg

115. Midazolam Glucuronide beta-glucuronidase
   H2O + Midazolam Glucuronide -> D-glucuronate + Midazolam  (cytosol)
   Genes: 1182726.3.436_56.peg

116. Misonidazole Glucuronide beta-glucuronidase
   H2O + Misonidazole Glucuronide -> D-glucuronate + Misonidazole  (cytosol)
   Genes: 1182726.3.436_56.peg

117. Morphine 3-Glucuronide beta-glucuronidase
   H2O + Morphine 3-Glucuronide -> D-glucuronate + H+ + Morphine  (cytosol)
   Genes: 1182726.3.436_56.peg

118. Morphine 6-Glucuronide beta-glucuronidase
   H2O + Morphine 6-Glucuronide -> D-glucuronate + H+ + Morphine  (cytosol)
   Genes: 1182726.3.436_56.peg

119. Metronidazole Beta-D-Glucuronide beta-glucuronidase
   H2O + Metronidazole Beta-D-Glucuronide -> D-glucuronate + Metronidazole  (cytosol)
   Genes: 1182726.3.436_56.peg

120. Nisoldipine (M5) Glucuronide beta-glucuronidase
   H2O + Nisoldipine (M5) Glucuronide -> D-glucuronate + H+ + Nisoldipine (M5)  (cytosol)
   Genes: 1182726.3.436_56.peg

121. Norverapamil Glucuronide beta-glucuronidase
   H2O + H+ + Norverapamil Glucuronide -> D-glucuronate + Norverapamil  (cytosol)
   Genes: 1182726.3.436_56.peg

122. beta-glucuronidase reaction product export Norverapamil, periplasmatic
   Norverapamil [cytosol] -> Norverapamil [periplasm]

123. Nitrazepam Microbiota nitroreduction, periplasmatic
   3 H+ [periplasm] + 3 NADPH [cytosol] + Nitrazepam, Benzalin, Neozepam [periplasm] <-> 7-Amino Nitrozepam [periplasm] + 2 H2O [periplasm] + 3 NADP+ [cytosol]

124. N-Hydroxylated Phenacetin Glucuronide beta-glucuronidase
   N-Hydroxylated Phenacetin Glucuronide + H2O -> N-Hydroxylated Phenacetin + D-glucuronate  (cytosol)
   Genes: 1182726.3.436_56.peg

125. O-Desmethylepigalantamine Glucuronide beta-glucuronidase
   H2O + O-Desmethylepigalantamine Glucuronide -> D-glucuronate + O-Desmethylepigalantamine  (cytosol)
   Genes: 1182726.3.436_56.peg

126. O-Desmethylgalantamine Glucuronide beta-glucuronidase
   H2O + O-Desmethylgalantamine Glucuronide -> D-glucuronate + O-Desmethylgalantamine  (cytosol)
   Genes: 1182726.3.436_56.peg

127. Etravarine Monohydroxylated Glucuronide (M7) beta-glucuronidase
   H2O + Etravarine Monohydroxylated Glucuronide (M7) -> D-glucuronate + H+ + Etravarine Monohydroxylated (M1, M2, M3)  (cytosol)
   Genes: 1182726.3.436_56.peg

128. Phenobarbital O-Glucuronide beta-glucuronidase
   H2O + Phenobarbital O-Glucuronide -> D-glucuronate + P-Hydroxyphenobarbital  (cytosol)
   Genes: 1182726.3.436_56.peg

129. 3-(3-Hydroxyphenyl)Propionate Glucuronide beta-glucuronidase
   H2O + 3-(3-Hydroxyphenyl)Propionate Glucuronide -> D-glucuronate + p-hydroxyphenylpropionic acid  (cytosol)
   Genes: 1182726.3.436_56.peg

130. Phenacetin Glucuronide beta-glucuronidase
   H2O + Phenacetin Glucuronide -> N-Hydroxylated Phenacetin + D-glucuronate  (cytosol)
   Genes: 1182726.3.436_56.peg

131. Probenecid Acyl Beta-D-Glucuronide beta-glucuronidase
   H2O + Probenecid Acyl Beta-D-Glucuronide -> D-glucuronate + H+ + Probenecid  (cytosol)
   Genes: 1182726.3.436_56.peg

132. Prontosil Glucuronide beta-glucuronidase
   H2O + Prontosil Glucuronide -> D-glucuronate + Prontosil  (cytosol)
   Genes: 1182726.3.436_56.peg

133. Propranolol Glucuronide beta-glucuronidase
   H2O + Propranolol Glucuronide -> D-glucuronate + Propranolol  (cytosol)
   Genes: 1182726.3.436_56.peg

134. Paroxetine Mii Glucuronide beta-glucuronidase
   H2O + Paroxetine Mii Glucuronide -> D-glucuronate + H+ + Paroxetine Mii  (cytosol)
   Genes: 1182726.3.436_56.peg

135. Paroxetine Mi Glucuronide beta-glucuronidase
   H2O + Paroxetine Mi Glucuronide -> D-glucuronate + H+ + Paroxetine Mi  (cytosol)
   Genes: 1182726.3.436_56.peg

136. pitavastatin-glucuronide beta-glucuronidase
   2 H2O + pitavastatin-glucuronide -> 2 D-glucuronate + 2 H+ + pitavastatin  (cytosol)
   Genes: 1182726.3.436_56.peg

137. pravastatin glucuronide beta-glucuronidase
   H2O + pravastatin glucuronide -> D-glucuronate + pravastatin  (cytosol)
   Genes: 1182726.3.436_56.peg

138. Lactam N-Glucuronide Of R406 beta-glucuronidase
   H2O + Lactam N-Glucuronide Of R406 -> D-glucuronate + H+ + R406  (cytosol)
   Genes: 1182726.3.436_56.peg

139. Glucuronide R529 beta-glucuronidase
   H2O + Glucuronide R529 -> D-glucuronate + H+ + R529  (cytosol)
   Genes: 1182726.3.436_56.peg

140. Regorafenib-glucuronide beta-glucuronidase
   H2O + regorafenib-N-ß-glucuronide -> D-glucuronate + H+ + Regorafenib  (cytosol)
   Genes: 1182726.3.436_56.peg

141. Repaglinide Acyl-Beta-D-Glucuronide beta-glucuronidase
   H2O + Repaglinide Acyl-Beta-D-Glucuronide -> D-glucuronate + H+ + Repaglinide  (cytosol)
   Genes: 1182726.3.436_56.peg

142. SKF 104557 Carbamyl Glucuronide beta-glucuronidase
   H2O + SKF 104557 Carbamyl Glucuronide -> CO2 + D-glucuronate + H+ + SKF 104557 (N-Despropyl Ropinirole)  (cytosol)
   Genes: 1182726.3.436_56.peg

143. SKF 96990 Glucuronide beta-glucuronidase
   H2O + SKF 96990 Glucuronide -> D-glucuronate + SKF 96990  (cytosol)
   Genes: 1182726.3.436_56.peg

144. SKF 89124 Glucuronide beta-glucuronidase
   H2O + SKF 89124 Glucuronide -> D-glucuronate + Hydroxy Ropinirole  (cytosol)
   Genes: 1182726.3.436_56.peg

145. rosuvastatin-glucuronide beta-glucuronidase
   2 H2O + rosuvastatin-glucuronide -> 2 D-glucuronate + 2 H+ + rosuvastatin  (cytosol)
   Genes: 1182726.3.436_56.peg

146. R-6-Hydroxywarfarin Glucuronate beta-glucuronidase
   R-6-Hydroxywarfarin Glucuronate + H2O -> R-6-Hydroxywarfarin + D-glucuronate + 2 H+  (cytosol)
   Genes: 1182726.3.436_56.peg

147. R-7-Hydroxy Warfarin Glucuronate beta-glucuronidase
   R-7-Hydroxy Warfarin Glucuronate + H2O -> R-7-Hydroxywarfarin + D-glucuronate + 2 H+  (cytosol)
   Genes: 1182726.3.436_56.peg

148. R-8-Hydroxywarfarin Glucuronate beta-glucuronidase
   R-8-Hydroxywarfarin Glucuronate + H2O -> R-8-Hydroxywarfarin + D-glucuronate + 2 H+  (cytosol)
   Genes: 1182726.3.436_56.peg

149. SCH 488128 beta-glucuronidase
   H2O + SCH 488128 -> Ezetimibe + D-glucuronate  (cytosol)
   Genes: 1182726.3.436_56.peg

150. SCH 57871 Glucuronide beta-glucuronidase
   H2O + SCH 57871 Glucuronide -> D-glucuronate + SCH 57871  (cytosol)
   Genes: 1182726.3.436_56.peg

151. Selenate reductase (2-demethylmenaquinone), periplasmatic
   2-Demethylmenaquinol 8 [cytosol] + selenate [periplasm] -> 2-Demethylmenaquinone 8 [cytosol] + H2O [periplasm] + selenite [periplasm]

152. Selenate reductase (Menaquinol), periplasmatic
   Menaquinol 8 [cytosol] + selenate [periplasm] -> H2O [periplasm] + Menaquinone 8 [cytosol] + selenite [periplasm]

153. Nw 1689 Acyl Glucuronide beta-glucuronidase
   H2O + Nw 1689 Acyl Glucuronide -> D-glucuronate + H+ + Nw 1689 (N-Dealkylated Safinamide)  (cytosol)
   Genes: 1182726.3.436_56.peg

154. Sulfathiazole Glucuronide beta-glucuronidase
   H2O + Sulfathiazole Glucuronide -> D-glucuronate + Sulfathiazole  (cytosol)
   Genes: 1182726.3.436_56.peg

155. simvastatin-acyl-glucuronide beta-glucuronidase
   H2O + simvastatin-acyl-glucuronide -> D-glucuronate + H+ + simvastatin dihydroxy acid form  (cytosol)
   Genes: 1182726.3.436_56.peg

156. 2-Sulfamoylacetylphenol Glucuronide beta-glucuronidase
   H2O + 2-Sulfamoylacetylphenol Glucuronide -> D-glucuronate + H+ + 2-Sulfamoylacetylphenol  (cytosol)
   Genes: 1182726.3.436_56.peg

157. SN38 glucuronide beta-glucuronidase
   H2O + SN38 glucuronide -> D-glucuronate + H+ + SN-38  (cytosol)
   Genes: 1182726.3.436_56.peg

158. Sulfinpyrazone Glucuronide beta-glucuronidase
   H2O + Sulfinpyrazone Glucuronide -> D-glucuronate + Sulfinpyrazone  (cytosol)
   Genes: 1182726.3.436_56.peg

159. Sulfinpyrazone Sulfone Glucuronide beta-glucuronidase
   H2O + Sulfinpyrazone Sulfone Glucuronide -> D-glucuronate + Sulfinpyrazone Sulfone  (cytosol)
   Genes: 1182726.3.436_56.peg

160. Sitagliptin M3 (Ether Glucuronide Conjugate Of A Hydroxylated Derivative) beta-glucuronidase
   H2O + Sitagliptin M3 (Ether Glucuronide Conjugate Of A Hydroxylated Derivative) -> D-glucuronate + Sitagliptin  (cytosol)
   Genes: 1182726.3.436_56.peg

161. Sitagliptin M4 (N-Carbomyl Glucuronide Conjugate) beta-glucuronidase
   H2O + H+ + Sitagliptin M4 (N-Carbomyl Glucuronide Conjugate) -> CO2 + D-glucuronate + Sitagliptin  (cytosol)
   Genes: 1182726.3.436_56.peg

162. S-4-Hydroxywarfarin Glucuronate beta-glucuronidase
   S-4-Hydroxywarfarin Glucuronate + H2O -> S-4-Hydroxywarfarin + D-glucuronate + 2 H+  (cytosol)
   Genes: 1182726.3.436_56.peg

163. S-6-Hydroxywarfarin Glucuronate beta-glucuronidase
   S-6-Hydroxywarfarin Glucuronate + H2O -> S-6-Hydroxywarfarin + D-glucuronate + 2 H+  (cytosol)
   Genes: 1182726.3.436_56.peg

164. N-(2-Methyl-3-Chlorophenyl)-Anthranilic Acid beta-glucuronidase
   H2O + N-(2-Methyl-3-Chlorophenyl)-Anthranilic Acid -> D-glucuronate + H+ + Tolfenamic Acid  (cytosol)
   Genes: 1182726.3.436_56.peg

165. Troglitazone Glucuronide beta-glucuronidase
   H2O + Troglitazone Glucuronide -> D-glucuronate + Troglitazone  (cytosol)
   Genes: 1182726.3.436_56.peg

166. NAD(P) transhydrogenase, periplasmatic, EC 1.6.1.1
   2 H+ [periplasm] + NADH [cytosol] + NADP+ [cytosol] -> 2 H+ [cytosol] + NAD+ [cytosol] + NADPH [cytosol]

167. N-(2-Hydroxymethyl-3-Chlorophenyl)-Anthranilic Acid beta-glucuronidase
   H2O + N-(2-Hydroxymethyl-3-Chlorophenyl)-Anthranilic Acid -> D-glucuronate + H+ + Tolfenamic Acid 2  (cytosol)
   Genes: 1182726.3.436_56.peg

168. N-(2-Hydroxymethyl-3-Chloro-4-Hydroxyphenyl)-Anthranilic Acid beta-glucuronidase
   H2O + N-(2-Hydroxymethyl-3-Chloro-4-Hydroxyphenyl)-Anthranilic Acid -> D-glucuronate + H+ + Tolfenamic Acid 2A  (cytosol)
   Genes: 1182726.3.436_56.peg

169. N-(2-Formyl-3-Chlorophenyl) Anthranilic Acid beta-glucuronidase
   H2O + N-(2-Formyl-3-Chlorophenyl) Anthranilic Acid -> D-glucuronate + H+ + Tolfenamic Acid 3  (cytosol)
   Genes: 1182726.3.436_56.peg

170. Tolfenamic Acid M4A beta-glucuronidase
   H2O + Tolfenamic Acid M4A -> D-glucuronate + H+ + Tolfenamic Acid 1A  (cytosol)
   Genes: 1182726.3.436_56.peg

171. N-(2-Methyl-3- Chloro-4-Hydroxyphenyl)-Anthranilic Acid beta-glucuronidase
   H2O + N-(2-Methyl-3- Chloro-4-Hydroxyphenyl)-Anthranilic Acid -> D-glucuronate + H+ + Tolfenamic Acid 1A  (cytosol)
   Genes: 1182726.3.436_56.peg

172. Tolfenamic Acid M5A beta-glucuronidase
   H2O + Tolfenamic Acid M5A -> D-glucuronate + Tolfenamic Acid 1B  (cytosol)
   Genes: 1182726.3.436_56.peg

173. Tolfenamic Acid M5B beta-glucuronidase
   H2O + Tolfenamic Acid M5B -> D-glucuronate + N-(2-Methyl-3-Chloro-5-Hydroxyphenyl)-Anthranilic Acid  (cytosol)
   Genes: 1182726.3.436_56.peg

174. N-(2-Methyl-3-Chloro-5-Hydroxyphenyl)-Anthranilic Acid beta-glucuronidase
   H2O + N-(2-Methyl-3-Chloro-5-Hydroxyphenyl)-Anthranilic Acid -> D-glucuronate + H+ + Tolfenamic Acid 1B  (cytosol)
   Genes: 1182726.3.436_56.peg

175. N-(2-Carboxy-3-Chlorophenyl)-Anthranilic Acid beta-glucuronidase
   H2O + N-(2-Carboxy-3-Chlorophenyl)-Anthranilic Acid -> D-glucuronate + H+ + Tolfenamic Acid 4  (cytosol)
   Genes: 1182726.3.436_56.peg

176. N-(2-Methyl-3-Chloro-4-Metoxyphenyl)-Anthranilic Acid beta-glucuronidase
   H2O + N-(2-Methyl-3-Chloro-4-Metoxyphenyl)-Anthranilic Acid -> D-glucuronate + H+ + Tolfenamic Acid 1X  (cytosol)
   Genes: 1182726.3.436_56.peg

177. Telmisartan Glucuronide beta-glucuronidase
   H2O + Telmisartan Glucuronide -> D-glucuronate + H+ + Telmisartan  (cytosol)
   Genes: 1182726.3.436_56.peg

178. Tolcapone N-Acetyl Amino Glucuronide beta-glucuronidase
   H2O + Tolcapone N-Acetyl Amino Glucuronide -> D-glucuronate + Tolcapone N-Acetyl Amino Metabolite  (cytosol)
   Genes: 1182726.3.436_56.peg

179. Tolcapone Amine Glucuronide beta-glucuronidase
   H2O + Tolcapone Amine Glucuronide -> D-glucuronate + Tolcapone Amine Derivative  (cytosol)
   Genes: 1182726.3.436_56.peg

180. Tolcapone 3-Beta-D-Glucuronide beta-glucuronidase
   H2O + Tolcapone 3-Beta-D-Glucuronide -> D-glucuronate + Tolcapone  (cytosol)
   Genes: 1182726.3.436_56.peg

181. Tempol 1-O-Glucuronide And 4-O-Glucoside beta-glucuronidase
   H2O + Tempol 1-O-Glucuronide And 4-O-Glucoside -> D-glucuronate + H+ + Tempol 4-O-Glucoside  (cytosol)
   Genes: 1182726.3.436_56.peg

182. Tempol 4-O-Glucuronide beta-glucuronidase
   H2O + Tempol 4-O-Glucuronide -> D-glucuronate + H+ + Tempol Hydroxylamine  (cytosol)
   Genes: 1182726.3.436_56.peg

183. thiomethyl-sulphoxide-acetaminophen-glucuronide beta-glucuronidase
   H2O + thiomethyl-sulphoxide-acetaminophen-glucuronide -> D-glucuronate + thiomethyl-sulphoxide-conjugate-acetaminophen  (cytosol)
   Genes: 1182726.3.436_56.peg

184. Eltrombopag M3 (Glucuronide Conjugate) beta-glucuronidase
   2 S-Adenosyl-L-homocysteine + Eltrombopag M3 (Glucuronide Conjugate) + 4 H+ + 2 NADH -> 2 S-Adenosyl-L-methionine + D-glucuronate + 2 NAD+ + Sb-611855 (Intermediate Of M3)  (cytosol)
   Genes: 1182726.3.436_56.peg

185. glucuronide-conjugate of 3-methoxy-acetaminophen beta-glucuronidase
   S-Adenosyl-L-methionine + glucuronide-conjugate of 3-methoxy-acetaminophen + H2O -> 3-methoxy-acetaminophen + S-Adenosyl-L-homocysteine + D-glucuronate + H+  (cytosol)
   Genes: 1182726.3.436_56.peg

Genes: 1182726.3.436_56.peg, 1182726.3.960_36.peg, 1182726.3.292_48.peg, 1182726.3.3670.peg

Subsystem: Drug metabolism